One subsystem of Lactobacillus paracasei N1115 (Tjmoutinho/Lactobacillus), a genome-scale metabolic model of Lacticaseibacillus paracasei N1115: 4 reactions and 5 genes.
The model file names no subsystems; reactions are grouped by the subsystem or pathway that their identifiers have in BiGG, VMH, KEGG or MetaCyc, so a group may be only a fragment of its pathway.

reaction | equation | compartment | EC | gene rule | PMID
dTDPglucose 4,6-hydro-lyase | dTDPglucose -> H2O + dTDP-4-oxo-6-deoxy-D-glucose | cytosol | 4.2.1.46 | 1446494_._3_._peg_._1685 or 1446494_._3_._peg_._689 | -
1D-myo-Inositol 3-phosphate phosphohydrolase | H2O + Inositol 3-phosphate -> Phosphate + L-Inositol | cytosol | 3.1.3.25 | 1446494_._3_._peg_._1456 | -
ATP:streptomycin 6-phosphotransferase | ATP + Streptomycin <-> ADP + Streptomycin 6-phosphate | cytosol | 2.7.1.72 | 1446494_._3_._peg_._1573 | -
ATP:D-glucose 6-phosphotransferase | ATP + D-Glucose <-> ADP + H+ + D-glucose-6-phosphate | cytosol | 2.7.1.1, 2.7.1.2 | 1446494_._3_._peg_._1107 | -

Subsystem: Streptomycin biosynthesis